Metabolic pathways - Orbus wheelerorum (part 5 of 6)
KEGG pathway owh01100
Organism: Orbus wheelerorum (Prokaryotes > Bacteria > other Gammaproteobacteria > Orbus)
Projected from a reference pathway through KEGG orthologs, so not all of it need apply to this organism.

Further reactions
  Guanine <=> GMP. GMP + Diphosphate <=> Guanine + 5-Phospho-alpha-D-ribose 1-diphosphate (R01229, EC 2.4.2.22, 2.4.2.8). Catalysed by hypoxanthine phosphoribosyltransferase: hpt (RHO14_10190); xanthine phosphoribosyltransferase: gpt (RHO14_08595).
  Xanthine <=> Xanthosine 5'-phosphate. Xanthosine 5'-phosphate + Diphosphate <=> Xanthine + 5-Phospho-alpha-D-ribose 1-diphosphate (R02142, EC 2.4.2.22, 2.4.2.8). Catalysed by hypoxanthine phosphoribosyltransferase: hpt; xanthine phosphoribosyltransferase: gpt.
  Xanthosine 5'-phosphate <=> Xanthosine. Xanthosine 5'-phosphate + H2O <=> Xanthosine + Orthophosphate (R02719, EC 3.1.3.5). Catalysed by 5'/3'-nucleotidase: RHO14_01435; 5'-nucleotidase / UDP-sugar diphosphatase: ushA.
  Xanthosine <=> Xanthine. Xanthosine + Orthophosphate <=> Xanthine + alpha-D-Ribose 1-phosphate (R02297, EC 2.4.2.1). Catalysed by purine-nucleoside phosphorylase: RHO14_03755; purine-nucleoside phosphorylase: deoD; purine/pyrimidine-nucleoside phosphorylase: ppnP.
  dGTP <=> dGMP. dGTP + H2O <=> dGMP + Diphosphate (R01855, EC 3.6.1.-). Catalysed by XTP/dITP diphosphohydrolase: rdgB (RHO14_09785).
  dGTP <=> Deoxyguanosine. dGTP + H2O <=> Deoxyguanosine + Triphosphate (R01856, EC 3.1.5.1). Catalysed by dGTPase: dgt (RHO14_04420).
  Deoxyguanosine <=> dGMP. dGMP + H2O <=> Deoxyguanosine + Orthophosphate (R01968, EC 3.1.3.5, 3.1.3.89). Catalysed by 5'/3'-nucleotidase: RHO14_01435; 5'-nucleotidase: RHO14_03220; 5'-deoxynucleotidase: yfbR (RHO14_03860); 5'-nucleotidase / UDP-sugar diphosphatase: ushA.
  Deoxyguanosine <=> Guanine. Deoxyguanosine + Orthophosphate <=> Guanine + 2-Deoxy-D-ribose 1-phosphate (R01969, EC 2.4.2.1). Catalysed by purine-nucleoside phosphorylase: RHO14_03755; purine-nucleoside phosphorylase: deoD.
  GTP <=> dGTP. GTP + Formate <=> dGTP + CO2 + H2O (R11633, EC 1.1.98.6). Catalysed by ribonucleoside-triphosphate reductase (formate): nrdD (RHO14_02950).
  Dihydrofolate <=> Folate. Dihydrofolate + NAD+ <=> Folate + NADH + H+ (R02235, EC 1.5.1.3). Catalysed by dihydrofolate reductase: folA.
  Folate <=> Tetrahydrofolate. Tetrahydrofolate + 2 NAD+ <=> Folate + 2 NADH + 2 H+ (R00937, EC 1.5.1.3). Catalysed by dihydrofolate reductase: folA.
  Folinic acid <=> 5,10-Methenyltetrahydrofolate. ATP + Folinic acid + H+ <=> ADP + Orthophosphate + 5,10-Methenyltetrahydrofolate (R02301, EC 6.3.3.2). Catalysed by 5-formyltetrahydrofolate cyclo-ligase: RHO14_10220.
  Tetrahydrofolate <=> 10-Formyltetrahydrofolate. L-Methionyl-tRNA + 10-Formyltetrahydrofolate <=> Tetrahydrofolate + N-Formylmethionyl-tRNA (R03940, EC 2.1.2.9). Catalysed by methionyl-tRNA formyltransferase: fmt (RHO14_12700).
  Tetrahydrofolate <=> 5,10-Methenyltetrahydrofolate. 5'-Phosphoribosylglycinamide + 5,10-Methenyltetrahydrofolate + H2O <=> 5'-Phosphoribosyl-N-formylglycinamide + Tetrahydrofolate (R04326, EC 2.1.2.2). Catalysed by phosphoribosylglycinamide formyltransferase 1: purN.
  Folate <=> Tetrahydrofolate. Tetrahydrofolate + 2 NADP+ <=> Folate + 2 NADPH + 2 H+ (R00940, EC 1.5.1.3). Catalysed by dihydrofolate reductase: folA.
  Dihydrofolate <=> Folate. Dihydrofolate + NADP+ <=> Folate + NADPH + H+ (R02236, EC 1.5.1.3). Catalysed by dihydrofolate reductase: folA.
  P1,P4-Bis(5'-adenosyl)tetraphosphate <=> ADP. P1,P4-Bis(5'-adenosyl)tetraphosphate + H2O <=> 2 ADP (R00125, EC 3.6.1.41). Catalysed by bis(5'-nucleosyl)-tetraphosphatase (symmetrical): apaH (RHO14_04825).
  AMP <=> Adenine. AMP + H2O <=> Adenine + D-Ribose 5-phosphate (R00182, EC 3.2.2.4). Catalysed by pyrimidine/purine-5'-nucleotide nucleosidase: ppnN (RHO14_00285).
  Adenosine <=> Adenine. Adenosine + Orthophosphate <=> Adenine + alpha-D-Ribose 1-phosphate (R01561, EC 2.4.2.1). Catalysed by purine-nucleoside phosphorylase: RHO14_03755; purine-nucleoside phosphorylase: deoD; purine-nucleoside/S-methyl-5'-thioadenosine phosphorylase / adenosine deaminase: pgeF; purine/pyrimidine-nucleoside phosphorylase: ppnP.
  AMP <=> Adenine. AMP + Diphosphate <=> Adenine + 5-Phospho-alpha-D-ribose 1-diphosphate (R00190, EC 2.4.2.7). Catalysed by adenine phosphoribosyltransferase: apt (RHO14_07120).
  ATP <=> AMP. ATP + H2O <=> AMP + Diphosphate (R00087, EC 3.6.1.9). Catalysed by nucleoside triphosphate diphosphatase: mazG.
  ATP <=> 3',5'-Cyclic AMP. ATP <=> 3',5'-Cyclic AMP + Diphosphate (R00089, EC 4.6.1.1). Catalysed by adenylate cyclase, class 1: RHO14_05075.
  3',5'-Cyclic AMP <=> AMP. 3',5'-Cyclic AMP + H2O <=> AMP (R00191, EC 3.1.4.53). Catalysed by 3',5'-cyclic-AMP phosphodiesterase: cpdA (RHO14_04560).
  dATP <=> dADP. dATP + Pyruvate <=> dADP + Phosphoenolpyruvate (R01138, EC 2.7.1.40). Catalysed by pyruvate kinase: pyk, pykF.
  dADP <=> dAMP. ATP + dAMP <=> ADP + dADP (R01547, EC 2.7.4.3). Catalysed by adenylate kinase: adk.
  dAMP <=> Deoxyadenosine. dAMP + H2O <=> Deoxyadenosine + Orthophosphate (R02088, EC 3.1.3.5, 3.1.3.89). Catalysed by 5'/3'-nucleotidase: RHO14_01435; 5'-nucleotidase: RHO14_03220; 5'-deoxynucleotidase: yfbR; 5'-nucleotidase / UDP-sugar diphosphatase: ushA.
  Deoxyadenosine <=> Adenine. Deoxyadenosine + Orthophosphate <=> Adenine + 2-Deoxy-D-ribose 1-phosphate (R02557, EC 2.4.2.1). Catalysed by purine-nucleoside phosphorylase: RHO14_03755; purine-nucleoside phosphorylase: deoD.
  ATP <=> dATP. ATP + Formate <=> dATP + CO2 + H2O (R11634, EC 1.1.98.6). Catalysed by ribonucleoside-triphosphate reductase (formate): nrdD.
  Dimethyl sulfide <=> Dimethyl sulfoxide. Dimethyl sulfide + Menaquinone + H2O <=> Dimethyl sulfoxide + Menaquinol (R09501, EC 1.8.5.3). Catalysed by anaerobic dimethyl sulfoxide reductase subunit A: RHO14_07985; anaerobic dimethyl sulfoxide reductase subunit B: RHO14_07990; anaerobic dimethyl sulfoxide reductase subunit C: RHO14_07995.
  1-(5'-Phosphoribosyl)-5-amino-4-imidazolecarboxamide <=> 5-Amino-4-imidazolecarboxyamide. 1-(5'-Phosphoribosyl)-5-amino-4-imidazolecarboxamide + Diphosphate <=> 5-Amino-4-imidazolecarboxyamide + 5-Phospho-alpha-D-ribose 1-diphosphate (R04378, EC 2.4.2.7). Catalysed by adenine phosphoribosyltransferase: apt.
  Hypoxanthine <=> Adenine. Adenine + H2O <=> Hypoxanthine + Ammonia (R01244, EC 3.5.4.2). Catalysed by adenine deaminase: RHO14_09045, ade (RHO14_09050).
  Hypoxanthine <=> Deoxyinosine. Deoxyinosine + Orthophosphate <=> Hypoxanthine + 2-Deoxy-D-ribose 1-phosphate (R02748, EC 2.4.2.1). Catalysed by purine-nucleoside phosphorylase: RHO14_03755; purine-nucleoside phosphorylase: deoD.
  IMP <=> Hypoxanthine. IMP + Diphosphate <=> Hypoxanthine + 5-Phospho-alpha-D-ribose 1-diphosphate (R01132, EC 2.4.2.8). Catalysed by hypoxanthine phosphoribosyltransferase: hpt.
  Dimethylallyl diphosphate <=> tRNA containing 6-isopentenyladenosine. Dimethylallyl diphosphate + tRNA adenine <=> Diphosphate + tRNA containing 6-isopentenyladenosine (R01122, EC 2.5.1.75). Catalysed by tRNA dimethylallyltransferase: miaA (RHO14_11215).
  3-Methyl-2-oxobutanoic acid <=> L-Valine. L-Valine + Pyruvate <=> 3-Methyl-2-oxobutanoic acid + L-Alanine (R01215, EC 2.6.1.66). Catalysed by alanine-synthesizing transaminase: RHO14_02540.
  2-Oxobutanoate <=> Propanoyl-CoA. 2-Oxobutanoate + CoA <=> Propanoyl-CoA + Formate (R06987, EC 2.3.1.54). Catalysed by formate C-acetyltransferase: pflB.
  D-Fructose <=> D-Fructose 6-phosphate. ATP + D-Fructose <=> ADP + D-Fructose 6-phosphate (R00760, EC 2.7.1.4). Catalysed by fructokinase: RHO14_08500, RHO14_08985.
  D-Fructose 1-phosphate <=> Glycerone phosphate. D-Fructose 1-phosphate <=> Glycerone phosphate + D-Glyceraldehyde (R02568, EC 4.1.2.13). Catalysed by fructose-bisphosphate aldolase, class II: fbaA.
  D-Fructose 1-phosphate <=> D-Fructose 1,6-bisphosphate. ATP + D-Fructose 1-phosphate <=> ADP + D-Fructose 1,6-bisphosphate (R13203, EC 2.7.1.56). Catalysed by 1-phosphofructokinase: fruK (RHO14_05220).
  D-Mannose <=> D-Mannose 6-phosphate. Protein N(pi)-phospho-L-histidine + D-Mannose <=> Protein histidine + D-Mannose 6-phosphate (R02630, EC 2.7.1.191). Catalysed by mannose PTS system EIIA component: RHO14_00555; mannose PTS system EIIAB component: RHO14_09855; mannose PTS system EIIC component: RHO14_09860; mannose PTS system EIID component: RHO14_09865.
  D-Fructose <=> D-Fructose 1-phosphate. Protein N(pi)-phospho-L-histidine + D-Fructose <=> Protein histidine + D-Fructose 1-phosphate (R03232, EC 2.7.1.202). Catalysed by fructose PTS system EIIBC or EIIC component: fruA (RHO14_05225), RHO14_12175.
  beta-D-Glucose <=> beta-D-Glucose 6-phosphate. ATP + beta-D-Glucose <=> ADP + beta-D-Glucose 6-phosphate (R01600, EC 2.7.1.2). Catalysed by glucokinase: RHO14_06350.
  alpha-D-Glucose 6-phosphate <=> alpha-D-Glucose. Protein N(pi)-phospho-L-histidine + D-Glucose <=> Protein histidine + alpha-D-Glucose 6-phosphate (R02738, EC 2.7.1.199). Catalysed by sugar PTS system EIIA component: crr (RHO14_00950), RHO14_09575; maltose/glucose PTS system EIICB component: malX (RHO14_01025), RHO14_07250.
  CTP <=> CMP. CTP + H2O <=> CMP + Diphosphate (R00515, EC 3.6.1.9). Catalysed by nucleoside triphosphate diphosphatase: mazG.
  CMP <=> Cytosine. CMP + H2O <=> Cytosine + D-Ribose 5-phosphate (R00510, EC 3.2.2.10). Catalysed by pyrimidine/purine-5'-nucleotide nucleosidase: ppnN.
  CMP <=> Cytidine. CMP + H2O <=> Cytidine + Orthophosphate (R00511, EC 3.1.3.5). Catalysed by 5'/3'-nucleotidase: RHO14_01435; 5'-nucleotidase / UDP-sugar diphosphatase: ushA.
  Cytidine <=> Uridine. Cytidine + H2O <=> Uridine + Ammonia (R01878, EC 3.5.4.5). Catalysed by cytidine deaminase: RHO14_06035.
  Uracil <=> Cytosine. Cytosine + H2O <=> Uracil + Ammonia (R00974, EC 3.5.4.1). Catalysed by cytosine/creatinine deaminase: RHO14_12385.
  Cytidine <=> Cytosine. Cytidine + Orthophosphate <=> Cytosine + alpha-D-Ribose 1-phosphate (R02296, EC 2.4.2.2). Catalysed by pyrimidine-nucleoside phosphorylase: RHO14_06040; purine/pyrimidine-nucleoside phosphorylase: ppnP.
  CDP <=> CMP. ATP + CMP <=> ADP + CDP (R00512, EC 2.7.4.25). Catalysed by CMP/dCMP kinase: cmk (RHO14_04965).
  dCTP <=> dUTP. dCTP + H2O <=> dUTP + Ammonia (R02325, EC 3.5.4.13). Catalysed by dCTP deaminase: dcd (RHO14_02785).
  dUDP <=> dUMP. ATP + dUMP <=> ADP + dUDP (R02098, EC 2.7.4.9). Catalysed by dTMP kinase: tmk.
  dUTP <=> UTP. UTP + Formate <=> dUTP + CO2 + H2O (R11635, EC 1.1.98.6). Catalysed by ribonucleoside-triphosphate reductase (formate): nrdD.
  CTP <=> dCTP. CTP + Formate <=> dCTP + CO2 + H2O (R11636, EC 1.1.98.6). Catalysed by ribonucleoside-triphosphate reductase (formate): nrdD.
  L-Serine <=> D-Serine (R00589, EC 5.1.1.10). Catalysed by amino-acid racemase: RHO14_05790.
  L-Serine <=> Dehydroalanine. L-Serine <=> Dehydroalanine + H2O (R00590, EC 4.3.1.17). Catalysed by L-serine dehydratase: RHO14_00335.
  L-Serine <=> 5,10-Methylenetetrahydromethanopterin. L-Serine + 5,6,7,8-Tetrahydromethanopterin <=> 5,10-Methylenetetrahydromethanopterin + Glycine + H2O (R09099, EC 2.1.2.1). Catalysed by glycine hydroxymethyltransferase: glyA.
  D-Glycerate <=> 2-Hydroxy-3-oxopropanoate. D-Glycerate + NAD+ <=> 2-Hydroxy-3-oxopropanoate + NADH + H+ (R01745, EC 1.1.1.60). Catalysed by 2-hydroxy-3-oxopropionate reductase: garR (RHO14_01800).
  D-Glycerate <=> 2-Hydroxy-3-oxopropanoate. D-Glycerate + NADP+ <=> 2-Hydroxy-3-oxopropanoate + NADPH + H+ (R01747, EC 1.1.1.60). Catalysed by 2-hydroxy-3-oxopropionate reductase: garR.
  Chitobiose <=> N-Acetyl-D-glucosamine. Chitobiose + H2O <=> 2 N-Acetyl-D-glucosamine (R00022, EC 3.2.1.52). Catalysed by beta-N-acetylhexosaminidase: nagZ (RHO14_06255), RHO14_10615.
  Uroporphyrinogen I <=> Coproporphyrinogen I. Uroporphyrinogen I <=> Coproporphyrinogen I + 4 CO2 (R04972, EC 4.1.1.37). Catalysed by uroporphyrinogen decarboxylase: hemE.
  Hydroxyproline <=> L-1-Pyrroline-3-hydroxy-5-carboxylate. Hydroxyproline + NAD+ <=> L-1-Pyrroline-3-hydroxy-5-carboxylate + NADH + H+ (R03291, EC 1.5.1.2). Catalysed by pyrroline-5-carboxylate reductase: proC.
  Hydroxyproline <=> L-1-Pyrroline-3-hydroxy-5-carboxylate. Hydroxyproline + NADP+ <=> L-1-Pyrroline-3-hydroxy-5-carboxylate + NADPH + H+ (R03293, EC 1.5.1.2). Catalysed by pyrroline-5-carboxylate reductase: proC.
  alpha-D-Ribose 1-phosphate <=> D-Ribose 5-phosphate (R01057, EC 5.4.2.2, 5.4.2.7). Catalysed by phosphoglucomutase: pgm; phosphopentomutase: deoB (RHO14_03730).
  UMP <=> UTP. UTP + H2O <=> UMP + Diphosphate (R00662, EC 3.6.1.9). Catalysed by nucleoside triphosphate diphosphatase: mazG.
  UMP <=> Uridine. UMP + H2O <=> Uridine + Orthophosphate (R00963, EC 3.1.3.5). Catalysed by 5'/3'-nucleotidase: RHO14_01435; 5'-nucleotidase / UDP-sugar diphosphatase: ushA.
  UMP <=> Uracil. UMP + Diphosphate <=> Uracil + 5-Phospho-alpha-D-ribose 1-diphosphate (R00966, EC 2.4.2.9). Catalysed by uracil phosphoribosyltransferase: upp (RHO14_00630).
  UMP <=> Uracil. UMP + H2O <=> Uracil + D-Ribose 5-phosphate (R12955, EC 3.2.2.10). Catalysed by pyrimidine/purine-5'-nucleotide nucleosidase: ppnN.
  Riboflavin <=> FMN. FMN + H2O <=> Riboflavin + Orthophosphate (R00548, EC 3.1.3.102, 3.1.3.2). Catalysed by acid phosphatase (class A): RHO14_08995; FMN hydrolase / 5-amino-6-(5-phospho-D-ribitylamino)uracil phosphatase: yigB.
  Thiamin diphosphate <=> Thiamin monophosphate. Thiamin diphosphate + H2O <=> Thiamin monophosphate + Orthophosphate (R00615, EC 3.6.1.-). Catalysed by ribosome biogenesis GTPase / thiamine phosphate phosphatase: rsgA.
  Thiamin diphosphate <=> Thiamin triphosphate. Thiamin diphosphate + ADP <=> Thiamin triphosphate + AMP (R11319, EC 2.7.4.3). Catalysed by adenylate kinase: adk.
  Inositol 1-phosphate <=> myo-Inositol. Inositol 1-phosphate + H2O <=> myo-Inositol + Orthophosphate (R01185, EC 3.1.3.25). Catalysed by myo-inositol-1(or 4)-monophosphatase: suhB.
  2-Polyprenyl-6-methoxy-1,4-benzoquinone <=> 2-Polyprenyl-3-methyl-6-methoxy-1,4-benzoquinone. 2-Polyprenyl-6-methoxy-1,4-benzoquinone + S-Adenosyl-L-methionine <=> 2-Polyprenyl-3-methyl-6-methoxy-1,4-benzoquinone + S-Adenosyl-L-homocysteine (R08774). Catalysed by demethylmenaquinone methyltransferase / 2-methoxy-6-polyprenyl-1,4-benzoquinol methylase: ubiE.
  Links Ubiquinol and Ubiquinone. 2 Ubiquinol + Oxygen + 4 H+ <=> 2 Ubiquinone + 2 H2O + 4 H+ (R11325, EC 7.1.1.7). Catalysed by cytochrome bd ubiquinol oxidase subunit I: RHO14_04600; cytochrome bd ubiquinol oxidase subunit II: cydB (RHO14_04605).
  L-Homocysteine <=> L-Methionine. S-Methyl-L-methionine + L-Homocysteine <=> 2 L-Methionine (R11063, EC 2.1.1.10). Catalysed by homocysteine S-methyltransferase: mmuM (RHO14_09130).
  meso-2,6-Diaminoheptanedioate <=> UDP-N-acetylmuramoyl-L-alanyl-gamma-D-glutamyl-meso-2,6-diaminopimelate. ATP + UDP-N-acetylmuramoyl-L-alanyl-D-glutamate + meso-2,6-Diaminoheptanedioate <=> ADP + Orthophosphate + UDP-N-acetylmuramoyl-L-alanyl-gamma-D-glutamyl-meso-2,6-diaminopimelate (R02788, EC 6.3.2.13). Catalysed by UDP-N-acetylmuramoyl-L-alanyl-D-glutamate--2,6-diaminopimelate ligase: murE (RHO14_03800).
  UDP-N-acetylmuramoyl-L-alanyl-gamma-D-glutamyl-meso-2,6-diaminopimelate <=> UDP-N-acetylmuramoyl-L-alanyl-D-glutamyl-6-carboxy-L-lysyl-D-alanyl-D-alanine. ATP + UDP-N-acetylmuramoyl-L-alanyl-gamma-D-glutamyl-meso-2,6-diaminopimelate + D-Alanyl-D-alanine <=> ADP + Orthophosphate + UDP-N-acetylmuramoyl-L-alanyl-D-glutamyl-6-carboxy-L-lysyl-D-alanyl-D-alanine (R04617, EC 6.3.2.10). Catalysed by UDP-N-acetylmuramoyl-tripeptide--D-alanyl-D-alanine ligase: murF (RHO14_03805).
  UDP-N-acetylmuramoyl-L-alanyl-D-glutamyl-6-carboxy-L-lysyl-D-alanyl-D-alanine <=> Undecaprenyl-diphospho-N-acetylmuramoyl-L-alanyl-D-glutamyl-meso-2,6-diaminopimeloyl-D-alanyl-D-alanine. UDP-N-acetylmuramoyl-L-alanyl-D-glutamyl-6-carboxy-L-lysyl-D-alanyl-D-alanine + di-trans,poly-cis-Undecaprenyl phosphate <=> UMP + Undecaprenyl-diphospho-N-acetylmuramoyl-L-alanyl-D-glutamyl-meso-2,6-diaminopimeloyl-D-alanyl-D-alanine (R05630, EC 2.7.8.13). Catalysed by phospho-N-acetylmuramoyl-pentapeptide-transferase: mraY (RHO14_03810).
  Undecaprenyl-diphospho-N-acetylmuramoyl-L-alanyl-D-glutamyl-meso-2,6-diaminopimeloyl-D-alanyl-D-alanine <=> Undecaprenyl-diphospho-N-acetylmuramoyl-(N-acetylglucosamine)-L-alanyl-D-glutamyl-meso-2,6-diaminopimeloyl-D-alanyl-D-alanine. Undecaprenyl-diphospho-N-acetylmuramoyl-L-alanyl-D-glutamyl-meso-2,6-diaminopimeloyl-D-alanyl-D-alanine + UDP-N-acetyl-alpha-D-glucosamine <=> Undecaprenyl-diphospho-N-acetylmuramoyl-(N-acetylglucosamine)-L-alanyl-D-glutamyl-meso-2,6-diaminopimeloyl-D-alanyl-D-alanine + UDP (R05032, EC 2.4.1.227). Catalysed by UDP-N-acetylglucosamine--N-acetylmuramyl-(pentapeptide) pyrophosphoryl-undecaprenol N-acetylglucosamine transferase: murG (RHO14_03825).
  UDP-glucose <=> D-Glucose 1-phosphate. UDP-glucose + H2O <=> UMP + D-Glucose 1-phosphate (R00287, EC 3.6.1.9). Catalysed by nucleoside triphosphate diphosphatase: mazG.
  Sucrose <=> D-Glucose + D-Fructose. Sucrose + H2O <=> D-Fructose + D-Glucose (R00801, EC 3.2.1.26). Catalysed by beta-fructofuranosidase: RHO14_02575, RHO14_02585, RHO14_08490.
  alpha,alpha'-Trehalose 6-phosphate <=> D-Glucose. H2O + alpha,alpha'-Trehalose 6-phosphate <=> D-Glucose + D-Glucose 6-phosphate (R00837, EC 3.2.1.122, 3.2.1.93). Catalysed by trehalose-6-phosphate hydrolase: treC (RHO14_07290); maltose-6'-phosphate glucosidase: RHO14_09320.
  Cellobiose <=> D-Glucose. Cellobiose + H2O <=> 2 D-Glucose (R00306, EC 3.2.1.21). Catalysed by beta-glucosidase: RHO14_10150.
  Cellodextrin <=> Cellobiose. Cellodextrin + (n-2) H2O <=> (n-2) D-Glucose + Cellobiose (R02887, EC 3.2.1.21). Catalysed by beta-glucosidase: RHO14_10150.
  beta-D-Glucoside <=> D-Glucose. beta-D-Glucoside + H2O <=> D-Glucose + ROH (R03527, EC 3.2.1.21). Catalysed by beta-glucosidase: RHO14_10150.
  D-Glucarate <=> 5-Dehydro-4-deoxy-D-glucarate. D-Glucarate <=> 5-Dehydro-4-deoxy-D-glucarate + H2O (R02752, EC 4.2.1.40). Catalysed by glucarate dehydratase: gudD (RHO14_01810).
  5-Dehydro-4-deoxy-D-glucarate <=> 2-Hydroxy-3-oxopropanoate. 5-Dehydro-4-deoxy-D-glucarate <=> Pyruvate + 2-Hydroxy-3-oxopropanoate (R02754, EC 4.1.2.20). Catalysed by 2-dehydro-3-deoxyglucarate aldolase: garL.
  D-Glucarate <=> 2-Dehydro-3-deoxy-D-glucarate. D-Glucarate <=> 2-Dehydro-3-deoxy-D-glucarate + H2O (R08056, EC 4.2.1.40). Catalysed by glucarate dehydratase: gudD.
  O-Succinyl-L-homoserine <=> 2-Oxobutanoate. O-Succinyl-L-homoserine + H2O <=> 2-Oxobutanoate + Succinate + Ammonia (R00999, EC 2.5.1.48). Catalysed by cystathionine gamma-synthase: metB.
  O-Succinyl-L-homoserine <=> L-Homocysteine. O-Succinyl-L-homoserine + Hydrogen sulfide <=> L-Homocysteine + Succinate (R01288, EC 2.5.1.48). Catalysed by cystathionine gamma-synthase: metB.
  3-Hydroxyanthranilate <=> Cinnavalininate. 2 3-Hydroxyanthranilate + 4 Oxygen <=> Cinnavalininate + 2 Superoxide + 2 Hydrogen peroxide + 2 H+ (R02670, EC 1.11.1.6). Catalysed by catalase: RHO14_05830.
  Nicotinate D-ribonucleotide <=> Nicotinate. Nicotinate D-ribonucleotide + Diphosphate + ADP + Orthophosphate <=> Nicotinate + 5-Phospho-alpha-D-ribose 1-diphosphate + ATP + H2O + H+ (R01724, EC 6.3.4.21). Catalysed by nicotinate phosphoribosyltransferase: pncB (RHO14_02210).
  Nicotinate D-ribonucleotide <=> Deamino-NAD+. Deamino-NAD+ + H2O <=> AMP + Nicotinate D-ribonucleotide (R03004, EC 3.6.1.22, 3.6.1.9). Catalysed by NAD+ diphosphatase: nudC (RHO14_03080); nucleoside triphosphate diphosphatase: mazG.
  Nicotinate D-ribonucleotide <=> Nicotinate D-ribonucleoside. Nicotinate D-ribonucleotide + H2O <=> Nicotinate D-ribonucleoside + Orthophosphate (R03346, EC 3.1.3.5). Catalysed by 5'/3'-nucleotidase: RHO14_01435; 5'-nucleotidase / UDP-sugar diphosphatase: ushA.
  Nicotinate D-ribonucleoside <=> Nicotinate. Nicotinate D-ribonucleoside + Orthophosphate <=> Nicotinate + alpha-D-Ribose 1-phosphate + H+ (R02295, EC 2.4.2.1). Catalysed by purine-nucleoside phosphorylase: RHO14_03755; purine-nucleoside phosphorylase: deoD.
  NAD+ <=> NADP+. ATP + NAD+ <=> ADP + NADP+ (R00104, EC 2.7.1.23). Catalysed by NAD+ kinase: nadK (RHO14_00780).
  NAD+ <=> Nicotinamide. NAD+ + Histone N6-acetyl-L-lysine + H2O <=> Nicotinamide + Histone-L-lysine + O-Acetyl-ADP-ribose + H+ (R10633, EC 2.3.1.286). Catalysed by NAD-dependent protein deacetylase/lipoamidase: cobB (RHO14_00585).
  NAD+ <=> Nicotinamide. NAD+ + Protein N6-acetyl-L-lysine + H2O <=> Nicotinamide + Protein lysine + O-Acetyl-ADP-ribose + H+ (R10634, EC 2.3.1.286). Catalysed by NAD-dependent protein deacetylase/lipoamidase: cobB.
  NAD+ <=> NADP+. NADPH + NAD+ + H+ <=> NADP+ + NADH + H+ (R13176, EC 7.1.1.1). Catalysed by proton-translocating NAD(P)+ transhydrogenase subunit alpha: pntA (RHO14_05705); proton-translocating NAD(P)+ transhydrogenase subunit beta: pntB (RHO14_05700).
  dGDP <=> dGTP. dGTP + Pyruvate <=> dGDP + Phosphoenolpyruvate (R01858, EC 2.7.1.40). Catalysed by pyruvate kinase: pyk, pykF.
  dGDP <=> dGMP. ATP + dGMP <=> ADP + dGDP (R02090, EC 2.7.4.8). Catalysed by guanylate kinase: gmk.
  dCDP <=> dCMP. ATP + dCMP <=> ADP + dCDP (R01665, EC 2.7.4.25). Catalysed by CMP/dCMP kinase: cmk.
  L-Alanine <=> D-Alanine (R00401, EC 5.1.1.1). Catalysed by alanine racemase: alr (RHO14_10760).
  Formate <=> CO2. Formate + NAD+ <=> H+ + CO2 + NADH (R00519, EC 1.17.1.9). Catalysed by formate dehydrogenase major subunit: fdnG (RHO14_02840); formate dehydrogenase iron-sulfur subunit: fdxH (RHO14_02835); formate dehydrogenase subunit gamma: RHO14_02830.
  L-Arginine <=> D-Arginine (R00567, EC 5.1.1.10). Catalysed by amino-acid racemase: RHO14_05790.
  Indole <=> L-Tryptophan. L-Serine + Indole <=> L-Tryptophan + H2O (R00674, EC 4.2.1.20). Catalysed by tryptophan synthase alpha chain: trpA; tryptophan synthase beta chain: trpB.
  3-Dehydroshikimate <=> Shikimate. Shikimate + PQQ <=> 3-Dehydroshikimate + PQQH2 (R02415, EC 1.1.5.8). Catalysed by quinate dehydrogenase (quinone): RHO14_07115.
  Pyridoxamine phosphate <=> Pyridoxamine. ATP + Pyridoxamine <=> ADP + Pyridoxamine phosphate (R02493, EC 2.7.1.35). Catalysed by pyridoxine kinase: pdxY, RHO14_09070.
  D-Glucono-1,5-lactone <=> D-Glucose. D-Glucose + Ubiquinone <=> D-Glucono-1,5-lactone + Ubiquinol (R06620, EC 1.1.5.2). Catalysed by quinoprotein glucose dehydrogenase: RHO14_03685.
  D-Gluconic acid <=> 6-Phospho-D-gluconate. ATP + D-Gluconic acid <=> ADP + 6-Phospho-D-gluconate (R01737, EC 2.7.1.12). Catalysed by gluconokinase: RHO14_00710.
  O-Phospho-L-serine <=> L-Cysteine. O-Phospho-L-serine + Hydrogen sulfide <=> L-Cysteine + Orthophosphate (R07274, EC 2.5.1.47). Catalysed by cysteine synthase: cysK.
  Thymine <=> Thymidine. Thymidine + Orthophosphate <=> Thymine + 2-Deoxy-D-ribose 1-phosphate (R01570, EC 2.4.2.2). Catalysed by pyrimidine-nucleoside phosphorylase: RHO14_06040; purine/pyrimidine-nucleoside phosphorylase: ppnP.
  dTTP <=> dTMP. dTTP + H2O <=> dTMP + Diphosphate (R11323, EC 3.6.1.9). Catalysed by nucleoside triphosphate diphosphatase: mazG.
  dTMP <=> Thymine. dTMP + H2O <=> Thymine + 2-Deoxy-D-ribose 1-phosphate (R12956, EC 3.2.2.10). Catalysed by pyrimidine/purine-5'-nucleotide nucleosidase: ppnN.
  Thymidine <=> dTMP. dTMP + H2O <=> Thymidine + Orthophosphate (R01569, EC 3.1.3.5, 3.1.3.89). Catalysed by 5'/3'-nucleotidase: RHO14_01435; 5'-nucleotidase: RHO14_03220; 5'-deoxynucleotidase: yfbR; 5'-nucleotidase / UDP-sugar diphosphatase: ushA.
  Biotin <=> Biotinyl-5'-AMP. ATP + Biotin <=> Diphosphate + Biotinyl-5'-AMP (R01074, EC 6.3.4.15). Catalysed by BirA family transcriptional regulator, biotin operon repressor / biotin---[acetyl-CoA-carboxylase] ligase: birA (RHO14_03885).
  Biotinyl-5'-AMP <=> Holo-[carboxylase]. Biotinyl-5'-AMP + Apo-[carboxylase] <=> AMP + Holo-[carboxylase] (R05145, EC 6.3.4.15). Catalysed by BirA family transcriptional regulator, biotin operon repressor / biotin---[acetyl-CoA-carboxylase] ligase: birA.
  Urea <=> HCO3-. Urea + 2 H2O <=> HCO3- + 2 Ammonia (R13420, EC 3.5.1.5). Catalysed by urease subunit alpha: RHO14_01510; urease subunit beta: RHO14_01505; urease subunit gamma: RHO14_01500.
  HCO3- <=> CO2. HCO3- + H+ <=> CO2 + H2O (R10092, EC 4.2.1.1). Catalysed by carbonic anhydrase: can (RHO14_02960); carbonic anhydrase: RHO14_01790.
  S-Adenosyl-L-homocysteine <=> S-Inosyl-L-homocysteine. S-Adenosyl-L-homocysteine + H2O <=> S-Inosyl-L-homocysteine + Ammonia (R00193, EC 3.5.4.28). Catalysed by 5-methylthioadenosine/S-adenosylhomocysteine deaminase: RHO14_10865.
  Tetrahydrobiopterin <=> 7,8-Dihydrobiopterin. Tetrahydrobiopterin + NADP+ <=> 7,8-Dihydrobiopterin + NADPH + H+ (R11765, EC 1.5.1.3). Catalysed by dihydrofolate reductase: folA.
  Naringenin <=> Naringenin 7-O-beta-D-glucoside. Naringenin 7-O-beta-D-glucoside + H2O <=> Naringenin + beta-D-Glucose (R13081, EC 3.2.1.21). Catalysed by beta-glucosidase: RHO14_10150.
  L-2,4-Diaminobutanoate <=> 1,3-Diaminopropane. L-2,4-Diaminobutanoate <=> 1,3-Diaminopropane + CO2 (R07650, EC 4.1.1.86). Catalysed by L-2,4-diaminobutyrate decarboxylase: RHO14_07315.
  (S)-4-Hydroxymandelonitrile <=> Dhurrin. Dhurrin + H2O <=> (S)-4-Hydroxymandelonitrile + beta-D-Glucose (R10035, EC 3.2.1.21). Catalysed by beta-glucosidase: RHO14_10150.
  Reduced FMN <=> Prenylated FMNH2. Dimethylallyl phosphate + Reduced FMN <=> Prenylated FMNH2 + Orthophosphate (R11225, EC 2.5.1.129). Catalysed by flavin prenyltransferase: RHO14_02065.
  Molybdoenzyme molybdenum cofactor <=> Guanylyl molybdenum cofactor. Molybdoenzyme molybdenum cofactor + GTP <=> Guanylyl molybdenum cofactor + Diphosphate (R11581, EC 2.7.7.77). Catalysed by molybdenum cofactor guanylyltransferase: mobA (RHO14_00600).
  Propanoate <=> Propanoyl phosphate. ATP + Propanoate <=> ADP + Propanoyl phosphate (R01353, EC 2.7.2.1). Catalysed by acetate kinase: RHO14_08355.
  D-Galactosamine 6-phosphate <=> D-Tagatose 6-phosphate. D-Galactosamine 6-phosphate + H2O <=> D-Tagatose 6-phosphate + Ammonia (R08365, EC 3.5.99.-). Catalysed by D-galactosamine 6-phosphate deaminase/isomerase: RHO14_05325.
  D-Tagatose 6-phosphate <=> D-Tagatose 1,6-bisphosphate. D-Tagatose 6-phosphate + ATP <=> D-Tagatose 1,6-bisphosphate + ADP (R03236, EC 2.7.1.11). Catalysed by 6-phosphofructokinase 1: pfkA.
  D-Tagatose 1,6-bisphosphate <=> D-Glyceraldehyde 3-phosphate. D-Tagatose 1,6-bisphosphate <=> Glycerone phosphate + D-Glyceraldehyde 3-phosphate (R01069, EC 4.1.2.40). Catalysed by tagatose 1,6-diphosphate aldolase: RHO14_12450; tagatose 1,6-diphosphate aldolase GatY/KbaY: RHO14_12165.
  D-Tagatose 6-phosphate <=> D-Tagatose 1,6-bisphosphate. CTP + D-Tagatose 6-phosphate <=> CDP + D-Tagatose 1,6-bisphosphate (R03237, EC 2.7.1.11). Catalysed by 6-phosphofructokinase 1: pfkA.
  D-Tagatose 6-phosphate <=> D-Tagatose 1,6-bisphosphate. UTP + D-Tagatose 6-phosphate <=> UDP + D-Tagatose 1,6-bisphosphate (R03238, EC 2.7.1.11). Catalysed by 6-phosphofructokinase 1: pfkA.
  D-Tagatose 6-phosphate <=> D-Tagatose 1,6-bisphosphate. ITP + D-Tagatose 6-phosphate <=> IDP + D-Tagatose 1,6-bisphosphate (R03239, EC 2.7.1.11). Catalysed by 6-phosphofructokinase 1: pfkA.
  myo-Inositol 4-phosphate <=> myo-Inositol. myo-Inositol 4-phosphate + H2O <=> myo-Inositol + Orthophosphate (R01186, EC 3.1.3.25). Catalysed by myo-inositol-1(or 4)-monophosphatase: suhB.
  Glycerone <=> Glycerone phosphate. Phosphoenolpyruvate + Glycerone <=> Pyruvate + Glycerone phosphate (R01012, EC 2.7.1.121). Catalysed by phosphoenolpyruvate---glycerone phosphotransferase subunit DhaK: dhaK (RHO14_09090); phosphoenolpyruvate---glycerone phosphotransferase subunit DhaL: dhaL (RHO14_09085); phosphoenolpyruvate---glycerone phosphotransferase subunit DhaM: dhaM (RHO14_09080).
  Glycerone <=> Glycerol. Glycerol + NAD+ <=> Glycerone + NADH + H+ (R01034, EC 1.1.1.6). Catalysed by glycerol dehydrogenase: RHO14_09095.
  Putrescine <=> 4-Aminobutyraldehyde. Putrescine + 2-Oxoglutarate <=> 4-Aminobutyraldehyde + L-Glutamate (R01155, EC 2.6.1.82). Catalysed by putrescine aminotransferase: ygjG.
  3,4-Dihydroxymandelaldehyde <=> 3,4-Dihydroxyphenylethyleneglycol. 3,4-Dihydroxyphenylethyleneglycol + NAD+ <=> 3,4-Dihydroxymandelaldehyde + NADH + H+ (R04880, EC 1.1.1.1). Catalysed by acetaldehyde dehydrogenase / alcohol dehydrogenase: adhE; alcohol dehydrogenase, propanol-preferring: adhP.
  Creatinine <=> N-Methylhydantoin. Creatinine + H2O <=> N-Methylhydantoin + Ammonia (R02922, EC 3.5.4.21). Catalysed by cytosine/creatinine deaminase: RHO14_12385.
  D-Tagatose <=> D-Tagatose 6-phosphate. ATP + D-Tagatose <=> ADP + D-Tagatose 6-phosphate (R02927, EC 2.7.1.101). Catalysed by tagatose kinase: RHO14_12155.
  UDP-L-arabinose <=> UDP-L-arabinofuranose (R09009, EC 5.4.99.9). Catalysed by UDP-galactopyranose mutase: glf.
  Raffinose <=> Melibiose. Raffinose + H2O <=> Melibiose + D-Fructose (R02410, EC 3.2.1.26). Catalysed by beta-fructofuranosidase: RHO14_02575, RHO14_02585, RHO14_08490.
  Stachyose <=> D-Gal alpha 1->6D-Gal alpha 1->6D-Glucose. Stachyose + H2O <=> D-Gal alpha 1->6D-Gal alpha 1->6D-Glucose + D-Fructose (R03635, EC 3.2.1.26). Catalysed by beta-fructofuranosidase: RHO14_02575, RHO14_02585, RHO14_08490.
